774.13 (emmamglass/PATHGENN): Phenylalanine, tyrosine and tryptophan biosynthesis
Organism: Bartonella bacilliformis
9 reactions and 12 genes.
The model file names no subsystems; reactions are grouped by the subsystem or pathway that their identifiers have in BiGG, VMH, KEGG or MetaCyc, so a group may be only a fragment of its pathway.
Gene identifiers with a prefix, such as sesp:BN6_63310, appear to be sequence matches in KEGG and can belong to other species.

- Shikimate + ATP ⇌ 3-phosphoshikimate + ADP + H+ in the cytosol. ATP:shikimate 3-phosphotransferase (EC 2.7.1.71), encoded by sesp:BN6_63310 or laj:A0128_20790 or bbk:BARBAKC583_0038.
- Phosphoenolpyruvate + 3-phosphoshikimate → Phosphate + 5-O--1-Carboxyvinyl-3-phosphoshikimate in the cytosol. 3-Phosphoshikimate 1-Carboxyvinyltransferase (EC 2.5.1.19), encoded by bbk:BARBAKC583_1303.
- 5-O--1-Carboxyvinyl-3-phosphoshikimate → Phosphate + Chorismate in the cytosol. Chorismate Synthase (EC 4.2.3.5), encoded by bbk:BARBAKC583_0397.
- NADP + Shikimate ⇌ 3-Dehydroshikimate + NADPH + H+ in the cytosol. Shikimate 5-Dehydrogenase (EC 1.1.1.25, 1.1.1.282), encoded by ptp:RCA23_c30470 or tig:THII_0952 or bbk:BARBAKC583_0006.
- 5-Dehydroquinate ⇌ H2O + 3-Dehydroshikimate in the cytosol. 3-DEHYDROQUINATE-DEHYDRATASE-RXN (EC 4.2.1.10), encoded by bbk:BARBAKC583_1276.
- H2O + Phosphoenolpyruvate + D-Erythrose4-phosphate → Phosphate + DAHP in the cytosol. Dahpsyn-Rxn.N (EC 2.5.1.54, 4.1.2.15), encoded by bbk:BARBAKC583_0605.
- DAHP → 5-Dehydroquinate + Phosphate in the cytosol. 3-Dehydroquinate-Synthase-Rxn.D (EC 4.2.3.4), encoded by bbk:BARBAKC583_0037.
- Pretyrosine + H+ → H2O + CO2 + L-Phenylalanine in the cytosol. L-Arogenate hydro-lyase (decarboxylating) (EC 4.2.1.51, 4.2.1.91), encoded by pel:SAR11G3_00270.
- Prephenate + H+ → H2O + CO2 + Phenylpyruvate in the cytosol. Prephenate Dehydratase (EC 4.2.1.51, 4.2.1.91), encoded by pel:SAR11G3_00270.